AGORA2 Enterococcus faecalis SS 7: Alanine and aspartate metabolism
Organism: Enterococcus faecalis SS 7
6 reactions and 7 genes.

reaction | equation | compartment | EC | gene rule | PMID
Alanine glyoxylate aminotransferase (irreversible) | L-alanine + glyoxylate → Glycine + Pyruvate | cytosol | 2.6.1.44 | WO3_RS16310 and WO3_RS16310 | -
Alanine Racemase | L-alanine ⇌ D-alanine | cytosol | 5.1.1.1 | 1169298.3.755.peg | -
D-alanine--D-alanine ligase (EC 6.3.2.4) | 2 D-alanine + ATP → ADP + D-Alanyl-D-alanine + proton + hydrogenphosphate | cytosol | 6.3.2.4 | - | -
Argininosuccinate Lyase | N(omega)-(L-Arginino)succinate ⇌ L-arginine + Fumarate | cytosol | 4.3.2.1 | 1169298.3.1940_25.peg | -
L-Asparagine Amidohydrolase / Cyanoamino Acid Metabolism / Nitrogen Metabolism Ec:3.5.1.1 Ec:3.5.1.38 | L-asparagine + Water → L-aspartate + Ammonium | cytosol | 3.5.1.38 | 1169298.3.1077_15.peg | -
Aspartate Transaminase | 2-Oxoglutarate + L-aspartate ⇌ L-glutamate + Oxaloacetate | cytosol | 2.6.1.1 | 1169298.3.150.peg or 1169298.3.1950.peg or 1169298.3.802.peg | -